Reactions with no subsystem in an organism or community that the file does not name (part 5 of 6)
Subsystem of Sediminibacterium (asaldivar93/cobra), a genome-scale metabolic model of an organism or community that the file does not name. It holds 1105 reactions and 2520 genes.

709. _RXN1G_127_Seum
   a cis,cis-delta 11,23-3-hydroxy C42:2-[acyl-carrier-protein] <-> a trans-delta2-cis,cis-delta11,23-C42:3-[acp] + H2O  (cytosol)
   Genes: G185E-4778 or G185E-4777

710. _RXN1G_509_Seum
   a trans-delta2-cis,cis-9,21-C40:3-[acp] + NADH + PROTON cy <-> a cis,cis-delta9,21-C40:2-[acp] + NAD+  (cytosol)
   Genes: G185E-5668

711. _RXN1G_252_Seum
   a cis,cis-delta9,21-3-oxo-C40:2-[acp] + NADPH + PROTON cy <-> a cis,cis-delta 9,21-3-hydroxy C40:2-[acyl-carrier-protein] + NADP+  (cytosol)
   Genes: G185E-5667

712. _RXN1G_309_Seum
   a cis,cis-delta 9,21-3-hydroxy C40:2-[acyl-carrier-protein] <-> a trans-delta2-cis,cis-9,21-C40:3-[acp] + H2O  (cytosol)
   Genes: G185E-4778 or G185E-4777

713. _RXN1G_339_Seum
   a trans-delta2-cis-cis-delta7-19-C38:3-[acp] + NADH + PROTON cy <-> a cis,cis-delta7,19-C38:2-[acp] + NAD+  (cytosol)
   Genes: G185E-5668

714. _RXN1G_262_Seum
   a cis,cis-delta7,19-3-oxo-C38:2-[acp] + NADPH + PROTON cy <-> a cis,cis-delta7,19-3-hydroxyC38:2-[acp] + NADP+  (cytosol)
   Genes: G185E-5667

715. _RXN1G_308_Seum
   a cis,cis-delta7,19-3-hydroxyC38:2-[acp] <-> a trans-delta2-cis-cis-delta7-19-C38:3-[acp] + H2O  (cytosol)
   Genes: G185E-4778 or G185E-4777

716. _RXN1G_193_Seum
   a trans-delta2-cis,cis-5,17-C36:3-[acp] + NADH + PROTON cy <-> a cis,cis-delta5,17-C36:2-[acp] + NAD+  (cytosol)
   Genes: G185E-5668

717. _RXN1G_408_Seum
   a cis,cis-delta5,17-3-oxo-C36:2-[acp] + NADPH + PROTON cy <-> a cis,cis-delta5,17-3-hydroxyC36:2[acp] + NADP+  (cytosol)
   Genes: G185E-5667

718. _RXN1G_464_Seum
   a cis,cis-delta5,17-3-hydroxyC36:2[acp] <-> a trans-delta2-cis,cis-5,17-C36:3-[acp] + H2O  (cytosol)
   Genes: G185E-4778 or G185E-4777

719. _RXN1G_287_Seum
   a cis-delta21-3-oxo-C40:1-[acp] + NADPH + PROTON cy <-> a cis-delta21-3-hydroxyC40:1-[acp] + NADP+  (cytosol)
   Genes: G185E-5667

720. _RXN1G_355_Seum
   a cis-delta21-3-hydroxyC40:1-[acp] <-> a trans-delta2-cis-delta21-C40:2-[acp] + H2O  (cytosol)
   Genes: G185E-4778 or G185E-4777

721. _RXN1G_53_Seum
   a trans-delta2-cis-delta21-C40:2-[acp] <-> a cis,cis-delta3,21-C40:2-[acp]  (cytosol)
   Genes: G185E-5309 or G185E-5308

722. _RXN1G_1130_Seum
   a trans-delta2-cis-delta19-C38:2-[acp] + NADH + PROTON cy <-> a cis-delta19-C38:1-[acp] + NAD+  (cytosol)
   Genes: G185E-5668

723. _RXN1G_1053_Seum
   a cis-delta19-3-oxo-C38:1-[acp] + NADPH + PROTON cy <-> a cis-delta19-3-hydroxyC38:1-[acp] + NADP+  (cytosol)
   Genes: G185E-5667

724. _RXN1G_1084_Seum
   a cis-delta19-3-hydroxyC38:1-[acp] <-> a trans-delta2-cis-delta19-C38:2-[acp] + H2O  (cytosol)
   Genes: G185E-4778 or G185E-4777

725. _RXN1G_962_Seum
   a trans-delta2-cis-delta17-C36:2-[acp] + NADH + PROTON cy -> a cis-delta17-C36:1-[acp] + NAD+  (cytosol)
   Genes: G185E-5668

726. _RXN1G_881_Seum
   a cis-delta17-3-oxo-C36:1-[acp] + NADPH + PROTON cy <-> a cis-delta17-3-hydroxyC36:1-[acp] + NADP+  (cytosol)
   Genes: G185E-5667

727. _RXN1G_912_Seum
   a cis-delta17-3-hydroxyC36:1-[acp] <-> a trans-delta2-cis-delta17-C36:2-[acp] + H2O  (cytosol)
   Genes: G185E-4778 or G185E-4777

728. _RXN1G_396_Seum
   a trans-delta2-cis-delta15-C34:2-[acp] + NADH + PROTON cy <-> a cis-delta15-C34:1-[acp] + NAD+  (cytosol)
   Genes: G185E-5668

729. _RXN1G_358_Seum
   a cis-delta15-3-oxo-C34:1-[acp] + NADPH + PROTON cy <-> a cis-delta15-3-hydroxyC34:1-[acp] + NADP+  (cytosol)
   Genes: G185E-5667

730. _RXN1G_377_Seum
   a cis-delta15-3-hydroxyC34:1-[acp] <-> a trans-delta2-cis-delta15-C34:2-[acp] + H2O  (cytosol)
   Genes: G185E-4778 or G185E-4777

731. _RXN1G_674_Seum
   a trans-delta2-cis-delta15-C34:2-[acp] <-> a cis,cis-delta3,15-C34:2-[acp]  (cytosol)
   Genes: G185E-5308 or G185E-5309

732. _RXN1G_299_Seum
   a trans-delta2-cis-delta13-C32:2-[acp] + NADH + PROTON cy <-> a cis-delta13-C32:1-[acp] + NAD+  (cytosol)
   Genes: G185E-5668

733. _RXN1G_260_Seum
   a cis-delta13-3-oxo-C32:1-[acp] + NADPH + PROTON cy <-> a cis-delta13-3-hydroxyC32:1-[acp] + NADP+  (cytosol)
   Genes: G185E-5667

734. _RXN1G_279_Seum
   a cis-delta13-3-hydroxyC32:1-[acp] <-> a trans-delta2-cis-delta13-C32:2-[acp] + H2O  (cytosol)
   Genes: G185E-4778 or G185E-4777

735. _RXN1G_210_Seum
   a trans-delta2-cis-delta11-C30:2-[acp] + NADH + PROTON cy <-> a cis-delta11-C30:1-[acp] + NAD+  (cytosol)
   Genes: G185E-5668

736. _RXN1G_163_Seum
   a cis-delta11-3-oxo-C30:1-[acp] + NADPH + PROTON cy <-> a cis-delta11-3-hydroxyC30:1-[acp] + NADP+  (cytosol)
   Genes: G185E-5667

737. _RXN1G_188_Seum
   a cis-delta11-3-hydroxyC30:1-[acp] <-> a trans-delta2-cis-delta11-C30:2-[acp] + H2O  (cytosol)
   Genes: G185E-4778 or G185E-4777

738. _RXN1G_285_Seum
   a trans-delta2-cis-delta9-C28:2-[acp] + NADH + PROTON cy <-> a cis-delta9-C28:1-[acp] + NAD+  (cytosol)
   Genes: G185E-5668

739. _RXN1G_240_Seum
   a cis-delta9-3-oxo-C28:1-[acp] + NADPH + PROTON cy <-> a cis-delta9-3-hydroxyC28:1-[acp] + NADP+  (cytosol)
   Genes: G185E-5667

740. _RXN1G_266_Seum
   a cis-delta9-3-hydroxyC28:1-[acp] <-> a trans-delta2-cis-delta9-C28:2-[acp] + H2O  (cytosol)
   Genes: G185E-4778 or G185E-4777

741. _RXN1G_37_Seum
   a trans-delta2-cis-delta7-C26:2-[acp] + NADH + PROTON cy <-> a cis-delta7-C26:1-[acp] + NAD+  (cytosol)
   Genes: G185E-5668

742. _RXN1G_364_Seum
   a cis-delta7-3-oxo-C26:1-[acp] + NADPH + PROTON cy <-> a cis-delta7-3-hydroxyC26:1-[acp] + NADP+  (cytosol)
   Genes: G185E-5667

743. _RXN1G_420_Seum
   a cis-delta7-3-hydroxyC26:1-[acp] <-> a trans-delta2-cis-delta7-C26:2-[acp] + H2O  (cytosol)
   Genes: G185E-4778 or G185E-4777

744. _RXN1G_171_Seum
   a trans-delta2-cis-delta5-C24:2-[acp] + NADH + PROTON cy <-> a cis-delta5-C24:1-[acp] + NAD+  (cytosol)
   Genes: G185E-5668

745. _GLUTAMINESYN_RXN_Seum
   Ammonia + L-Glutamate + ATP -> PROTON cy + L-Glutamine + ADP + Phosphate  (cytosol)
   Genes: AT5G37600 or AT1G66200 or AT3G17820 or AT5G16570 or AT5G35630 or YPR035W or HS06066 or G-10006 or G-10248 or SYNPCC7942_2156 or SYNPCC7942_2296 or SYNPCC7942_0169 or G-14574 or EG10383

746. _CARBPSYN_RXN_Seum
   2 ATP + L-Glutamine + Bicarbonate + H2O -> 2 ADP + Carbamoyl phosphate + L-Glutamate + 2 PROTON cy + Phosphate  (cytosol)
   Genes: EG10135 or EG10134 or YOR303W or YJR109C or YJL130C or BSU15510 or BSU15520 or HS01483 or G-297 or G-296

747. _RXN_14196_Seum
   Carbamoyl phosphate + ADP <-> Carbamate + ATP  (cytosol)
   Genes: G-44130 or G-150

748. _RXN0_5222_Seum
   Carbamate + 2 PROTON cy -> Ammonia + CO2  (cytosol)
   Genes: G-14985

749. _PABASYN_RXN_Seum
   Chorismate + L-Glutamine <-> 4-amino-4-deoxychorismate + L-Glutamate  (cytosol)
   Genes: G-58846 or G-12101 or AT2G28880 or G-12529 or EG10682 or EG10683

750. _ADCLY_RXN_Seum
   4-amino-4-deoxychorismate -> PROTON cy + 4-Aminobenzoate + Pyruvate  (cytosol)
   Genes: G-6741 or AT5G57850 or G-27137 or G-27138 or EG11493

751. _RXN1G_72_Seum
   a cis-delta5-3-oxo-C24:1-[acp] + NADPH + PROTON cy <-> a cis-delta5-3-hydroxyC24:1-[acp] + NADP+  (cytosol)
   Genes: G185E-5667

752. _RXN1G_27_Seum
   a cis-delta5-3-hydroxyC24:1-[acp] <-> a trans-delta2-cis-delta5-C24:2-[acp] + H2O  (cytosol)
   Genes: G185E-4778 or G185E-4777

753. _RXN1G_526_Seum
   a trans-tetracos-2-enoyl-[acp] + NADH + PROTON cy <-> Lignoceroyl-ACPs + NAD+  (cytosol)
   Genes: G185E-6762

754. _RXN1G_508_Seum
   3-oxo-lignoceroyl-ACPs + NADPH + PROTON cy <-> R-3-hydroxylignoceroyl-ACPs + NADP+  (cytosol)
   Genes: G185E-6762

755. _RXN1G_517_Seum
   R-3-hydroxylignoceroyl-ACPs <-> a trans-tetracos-2-enoyl-[acp] + H2O  (cytosol)
   Genes: G185E-6762

756. _RXN1G_499_Seum
   Behenoyl-ACPs + Malonyl-CoA + PROTON cy <-> 3-oxo-lignoceroyl-ACPs + CO2 + CoA  (cytosol)
   Genes: G185E-6762

757. _RXN1G_488_Seum
   a trans-docos-2-enoyl-[acp] + NADH + PROTON cy <-> Behenoyl-ACPs + NAD+  (cytosol)
   Genes: G185E-6762

758. _NICONUCADENYLYLTRAN_RXN_Seum
   Nicotinate D-ribonucleotide + ATP + PROTON cy <-> Deamino-NAD+ + Diphosphate  (cytosol)
   Genes: YGR010W or YLR328W or HS10701 or HS08173 or HS08953 or G6350

759. _NAD_SYNTH_NH3_RXN_Seum
   Ammonia + ATP + Deamino-NAD+ -> PROTON cy + AMP + Diphosphate + NAD+  (cytosol)
   Genes: EG10663

760. _QUINOPRIBOTRANS_RXN_Seum
   2 PROTON cy + 5-Phospho-alpha-D-ribose 1-diphosphate + Quinolinate -> CO2 + Nicotinate D-ribonucleotide + Diphosphate  (cytosol)
   Genes: YFR047C or G-9689 or G-9690 or AT2G01350 or HS02508 or EG11546

761. _DMBPPRIBOSYLTRANS_RXN_Seum
   Nicotinate D-ribonucleotide + 5,6-Dimethylbenzimidazole -> N1-(5-Phospho-alpha-D-ribosyl)-5,6-dimethylbenzimidazole + Nicotinate + PROTON cy  (cytosol)
   Genes: G-10055 or G-10080 or G-44074 or G-44075

762. _NICOTINATEPRIBOSYLTRANS_RXN_Seum
   Nicotinate + 5-Phospho-alpha-D-ribose 1-diphosphate + ATP + H2O -> Nicotinate D-ribonucleotide + Diphosphate + ADP + Phosphate  (cytosol)
   Genes: YOR209C or EG10742

763. _RIBOFLAVINSYNDEAM_RXN_Seum
   PROTON cy + H2O + 2,5-Diamino-6-(ribosylamino)-4-(3H)-pyrimidinone 5'-phosphate <-> 5-Amino-6-(5'-phosphoribosylamino)uracil + Ammonia  (cytosol)
   Genes: AT4G20960 or G-58287 or EG11321

764. _RIBOFLAVINSYNREDUC_RXN_Seum
   5-Amino-6-(5'-phosphoribosylamino)uracil + NADPH + PROTON cy <-> 5-Amino-6-(5'-phosphoribitylamino)uracil + NADP+  (cytosol)
   Genes: G-15493 or G-58287 or EG11321

765. _RIBOPHOSPHAT_RXN_Seum
   5-Amino-6-(5'-phosphoribitylamino)uracil + H2O -> 4-(1-D-Ribitylamino)-5-aminouracil + Phosphate  (cytosol)
   Genes: BSU04040 or G6442 or EG11202

766. _LUMAZINESYN_RXN_Seum
   4-(1-D-Ribitylamino)-5-aminouracil + 3,4-dihydroxy-2-butanone 4-phosphate -> 6,7-Dimethyl-8-(1-D-ribityl)lumazine + PROTON cy + Phosphate + 2 H2O  (cytosol)
   Genes: YOL143C or G-11173 or G-11176 or AT2G44050 or EG11322

767. _RIBOFLAVIN_SYN_RXN_Seum
   2 6,7-Dimethyl-8-(1-D-ribityl)lumazine + PROTON cy -> 4-(1-D-Ribitylamino)-5-aminouracil + Riboflavin  (cytosol)
   Genes: YBR256C or G-11171 or G-11175 or AT2G20690 or EG11406

768. _RIBOFLAVINKIN_RXN_Seum
   Riboflavin + ATP <-> FMN + ADP + PROTON cy  (cytosol)
   Genes: YDR236C or G-11174 or AT4G21470 or HS05938 or EG11079

769. _FADSYN_RXN_Seum
   FMN + ATP + PROTON cy <-> FAD + Diphosphate  (cytosol)
   Genes: YDL045C or G-11174 or AT4G21470 or HS08520 or G-12754 or EG11079

770. _FMNREDUCT_RXN_Seum
   FMN + NADH + 2 PROTON cy <-> Reduced FMN + NAD+  (cytosol)
   Genes: G-10077 or G-14969 or EG10334

771. _RXN_8771_Seum
   Reduced FMN + O2 <-> 5,6-Dimethylbenzimidazole + D-Erythrose 4-phosphate + 2,4,5,6-pyrimidinetetrol  (cytosol)
   Genes: G-10023

772. _27739_RXN_Seum
   PROTON cy + Glycerol 3-phosphate + CTP <-> CDPglycerol + Diphosphate  (cytosol)
   Genes: BSU35740 or G-44668 or G-44685

773. _IGPSYN_RXN_Seum
   PROTON cy + 1-(2-Carboxyphenylamino)-1-deoxy-D-ribulose 5-phosphate -> C'-(3-Indolyl)-glycerol 3-phosphate + CO2 + H2O  (cytosol)
   Genes: G-232 or G-2641 or G-2662 or EG11026

774. _RXN0_2381_Seum
   C'-(3-Indolyl)-glycerol 3-phosphate <-> Indole + Glyceraldehyde 3-phosphate  (cytosol)
   Genes: G-233 or G-2621 or G-7842 or G-7841 or EG11024

775. _RXN0_2382_Seum
   L-Serine + Indole -> L-Tryptophan + H2O  (cytosol)
   Genes: G-234 or G-2603 or G-2622 or AT5G54810 or AT5G38530 or EG11025

776. _TRYPTOPHAN__TRNA_LIGASE_RXN_Seum
   L-Tryptophan + TRNA(Trp) + ATP <-> AMP + Diphosphate + L-Tryptophanyl-tRNA(Trp)  (cytosol)
   Genes: EG11030

777. _BM_Amino_Acids_Seum
   0.000475423 L-Alanine + 0.000225199 L-Arginine + 0.000236767 L-Asparagine + 0.000279267 1-deoxy-1-(N6-lysino)-D-fructose + 4.5895e-05 L-Cysteine + 0.000416293 L-Glutamate + 0.000178292 L-Glutamine + 9.11846e-05 L-Histidine + 0.000469657 Glycine + 0.00024788 L-Isoleucine + 0.000364381 L-Leucine + 0.000263043 L-Lysine + 0.000183731 L-Phenylalanine + 0.000206267 L-Proline + 0.000221448 L-Serine + 0.000253423 L-Threonine + 7.34606e-05 L-Tryptophan + 0.000130224 L-Tyrosine + 0.000350543 L-Valine -> Amino_Acids  (cytosol)

778. _RXN_19338_Seum
   2 [corrinoid adenosyltranferase]-cob(II)inamide + FADH2 <-> 2 [corrinoid adenosyltranferase]-cob(I)inamide + FAD + 2 PROTON cy  (cytosol)
   Genes: G-10061 or G-11346

779. _RXN_19343_Seum
   2 ATP + 2 [corrinoid adenosyltranferase]-cob(I)inamide -> 2 5'-deoxy-5'-adenosylcobinamide + 2 a + 2 Inorganic triphosphate  (cytosol)
   Genes: G-10061 or G-11346

780. _R346_RXN_Seum
   5'-deoxy-5'-adenosylcobinamide + H2O -> (2R)-(-)-2-hydroxypropylamine + Adenosyl-cobyric acid  (cytosol)
   Genes: G-11339 or G-11342

781. _63110_RXN_Seum
   (2R)-(-)-2-hydroxypropylamine + Adenosyl-cobyric acid + ATP -> PROTON cy + ADP + Phosphate + 5'-deoxy-5'-adenosylcobinamide  (cytosol)

782. _PREPHENATEDEHYDRAT_RXN_Seum
   PROTON cy + Prephenate -> 2-oxo-3-phenylpropanoate + H2O + CO2  (cytosol)
   Genes: G-287 or G-14927 or EG10707

783. _231180_RXN_Seum
   Acetyl-CoA + Malonyl-[acyl-carrier protein] + PROTON cy <-> an acetoacetyl-[acp] + CoA + CO2  (cytosol)
   Genes: G-8322 or G185E-6762 or G-15300 or EG10277

784. _RXN_9514_Seum
   an acetoacetyl-[acp] + NADPH + PROTON cy <-> (R)-3-Hydroxybutanoyl-[acyl-carrier protein] + NADP+  (cytosol)
   Genes: AT1G24360 or G185E-6762 or HS03575 or HS07256 or EG11318

785. _4_2_1_58_RXN_Seum
   (R)-3-Hydroxybutanoyl-[acyl-carrier protein] <-> H2O + trans-but-2-enoyl-[acp]  (cytosol)
   Genes: G185E-6762 or G66-33210 or EG11284

786. _RXN_9657_Seum
   trans-but-2-enoyl-[acp] + NADH + PROTON cy <-> Butyryl-ACP (n-C4:0ACP) + NAD+  (cytosol)
   Genes: G-10792 or G185E-6762 or G-15301 or G-15302 or EG11528

787. _NANK_RXN_Seum
   2-acetamido-2-deoxy-beta-D-mannopyranose + ATP <-> PROTON cy + N-Acetyl-D-mannosamine 6-phosphate + ADP  (cytosol)
   Genes: G-9984 or G-11076 or G7676

788. _NANE_RXN_Seum
   N-Acetyl-D-mannosamine 6-phosphate <-> N-Acetyl-D-glucosamine 6-phosphate  (cytosol)
   Genes: G-43727

789. _111264_RXN_Seum
   L-Idonate + NAD+ <-> 5-Dehydro-D-gluconate + NADH + PROTON cy  (cytosol)
   Genes: G7893

790. _GLUCONATE_5_DEHYDROGENASE_RXN_Seum
   5-Dehydro-D-gluconate + NADH + PROTON cy <-> D-Gluconate + NAD+  (cytosol)
   Genes: G7892

791. _GLUCONOKIN_RXN_Seum
   ATP + D-Gluconate -> PROTON cy + 6-Phospho-D-gluconate + ADP  (cytosol)
   Genes: HS14230 or EG12629 or EG12152

792. _RXN_3341_Seum
   6-Phospho-D-gluconate + NAD+ -> D-Ribulose 5-phosphate + CO2 + NADH  (cytosol)
   Genes: G-3221 or G-9942

793. _R10_RXN_Seum
   D-Ribulose 5-phosphate + Formaldehyde -> CPD-26  (cytosol)
   Genes: G-3184 or G-3185 or G-3201 or G-44608

794. _R12_RXN_Seum
   CPD-26 <-> Beta-D-Fructose 6-phosphate  (cytosol)
   Genes: G-3202 or G-3203 or G-44608

795. _SUCROSE_PHOSPHATE_SYNTHASE_RXN_Seum
   UDPglucose + Beta-D-Fructose 6-phosphate -> 6-O-Phosphonosucrose + UDP + PROTON cy  (cytosol)
   Genes: G-17675 or G-17674 or G-17673

796. _ASPDECARBOX_RXN_Seum
   PROTON cy + 1-deoxy-1-(N6-lysino)-D-fructose -> Beta-Alanine + CO2  (cytosol)
   Genes: G-9457 or EG11747

797. _SAMDECARB_RXN_Seum
   (S)-S-adenosyl-L-methionine + PROTON cy -> CO2 + S-Adenosylmethioninamine  (cytosol)
   Genes: G-8991 or HS04667 or YOL052C or EG10962

798. _SPERMIDINESYN_RXN_Seum
   Putrescine + S-Adenosylmethioninamine <-> PROTON cy + Spermidine + 5-Methylthioadenosine  (cytosol)
   Genes: G-275 or HS04027 or YPR069C or EG10963

799. _RXN0_5217_Seum
   1,5-Diaminopentane + S-Adenosylmethioninamine <-> PROTON cy + N-3-aminopropyl-1,5-diaminopentane + 5-Methylthioadenosine  (cytosol)
   Genes: EG10963

800. _ORNDECARBOX_RXN_Seum
   PROTON cy + Ornithine -> CO2 + Putrescine  (cytosol)
   Genes: G-19 or HS03935 or G-11436 or G-11437 or G-11438 or YKL184W or EG10964 or EG10961

801. _N_CARBAMOYLPUTRESCINE_AMIDASE_RXN_Seum
   2 PROTON cy + N-Carbamoylputrescine + H2O -> Putrescine + CO2 + Ammonia  (cytosol)
   Genes: G-1261 or G-37 or G-15133

802. _ARGDECARBOX_RXN_Seum
   PROTON cy + L-Arginine -> CO2 + Agmatine  (cytosol)
   Genes: G-273 or G-7 or G-11428 or G-11429 or G-11430 or G-11431 or G-11432 or G-14582 or G-15131 or HS06971 or EG11501 or EG10959

803. _AGMATINE_DEIMINASE_RXN_Seum
   H2O + Agmatine -> Ammonia + N-Carbamoylputrescine  (cytosol)
   Genes: G-1821 or G-29 or G-15132

804. _AGMATIN_RXN_Seum
   H2O + Agmatine -> Urea + Putrescine  (cytosol)
   Genes: G-274 or HS04051 or EG10960

805. _PRPPSYN_RXN_Seum
   D-Ribose 5-phosphate + ATP <-> PROTON cy + 5-Phospho-alpha-D-ribose 1-diphosphate + AMP  (cytosol)
   Genes: G-157 or HS07410 or HS02317 or HS11931 or EG10774

806. _HOMOSERDEHYDROG_RXN_Seum
   L-Aspartate 4-semialdehyde + NADH + PROTON cy <-> L-Homoserine + NAD+  (cytosol)
   Genes: EG10590 or EG10998

807. _HOMOSERINE_O_ACETYLTRANSFERASE_RXN_Seum
   L-Homoserine + Acetyl-CoA <-> O Acetyl L homoserine + CoA  (cytosol)
   Genes: YNL277W or G-7084 or G-7144 or G-15490

808. _ACETYLHOMOSER_CYS_RXN_Seum
   O Acetyl L homoserine + Hydrogen sulfide -> PROTON cy + L-Homocysteine + Acetate  (cytosol)
   Genes: YLR303W or G-7085 or G18NG-10215

809. _RXN_16205_Seum
   4-Hydroxy-benzyl alcohol + 2 Azurinox <-> 4-Hydroxybenzaldehyde + 2 PROTON cy + 2 Azurinred  (cytosol)
   Genes: G-44167 or G-44168

810. _HYDROXYBENZALDEHYDE_OXIDATION_NADP_RXN_Seum
   4-Hydroxybenzaldehyde + NADP+ + H2O -> 4-Hydroxybenzoate + NADPH + 2 PROTON cy  (cytosol)
   Genes: G-1725 or G-44179

811. _RXN_9222_Seum
   All-trans-Heptaprenyl diphosphate + 4-Hydroxybenzoate -> 3-[(2E,6E,10E,14E,18E,22E)-3,7,11,15,19,23,27-heptamethyloctacosa-2,6,10,14,18,22,26-heptaen-1-yl]-4-hydroxybenzoic acid + Diphosphate  (cytosol)

812. _25139_RXN_Seum
   (2E,6E,10E,14E,18E,22E,26E,30E)-3,7,11,15,19,23,27,31,35-nonamethylhexatriaconta-2,6,10,14,18,22,26,30,34-nonaen-1-yl trihydrogen diphosphate + 4-Hydroxybenzoate -> 3-nonaprenyl-4-hydroxybenzoic acid + Diphosphate  (cytosol)
   Genes: G-10583 or AT4G23660 or G-14898

813. _RXN_9230_Seum
   All trans Decaprenyl diphosphate + 4-Hydroxybenzoate -> 3-Decaprenyl-4-hydroxybenzoate + Diphosphate  (cytosol)
   Genes: HS10617 or G-55025 or HS04454

814. _4OHBENZOATE_OCTAPRENYLTRANSFER_RXN_Seum
   All-trans-Octaprenyl diphosphate + 4-Hydroxybenzoate -> 3-Octaprenyl-4-hydroxybenzoate + Diphosphate  (cytosol)
   Genes: EG11370

815. _4_HYDROXYBENZOATE_3_MONOOXYGENASE_RXN_Seum
   4-Hydroxybenzoate + O2 + NADPH + PROTON cy -> 3,4-Dihydroxybenzoate + H2O + NADP+  (cytosol)
   Genes: G-8966 or G-8990 or G-11258 or G-58114 or G-58121

816. _PROTOCATECHUATE_34_DIOXYGENASE_RXN_Seum
   O2 + 3,4-Dihydroxybenzoate -> 2 PROTON cy + Cis,cis-Butadiene-1,2,4-tricarboxylate  (cytosol)
   Genes: G-2286 or G-2285 or G-10854 or G-10853

817. _RXN_16204_Seum
   P-Cresol + 2 Azurinox + H2O <-> 4-Hydroxy-benzyl alcohol + 2 PROTON cy + 2 Azurinred  (cytosol)
   Genes: G-44167 or G-44168

818. _TOLUENE_4_MONOOXYGENASE_RXN_Seum
   Toluene + O2 + NADH + PROTON cy -> P-Cresol + H2O + NAD+  (cytosol)
   Genes: G-1761 or G-1762 or G-1764 or G-1767 or G-1766 or G-1765 or G-8708 or G-8707 or G-8706 or G-8703 or G-8704 or G-8705

819. _GLUTAMATE_SYNTHASE_NADH_RXN_Seum
   2-Oxoglutarate + L-Glutamine + NADH + PROTON cy -> 2 L-Glutamate + NAD+  (cytosol)
   Genes: YDL171C

820. _CTPSYN_RXN_Seum
   ATP + UTP + L-Glutamine + H2O <-> 2 PROTON cy + ADP + Phosphate + CTP + L-Glutamate  (cytosol)
   Genes: EG10810 or BSU37150 or HS00585 or HS10382

821. _RXN_12195_Seum
   H2O + CTP -> PROTON cy + Phosphate + CDP  (cytosol)
   Genes: HS06064 or G-15527

822. _CDPREDUCT_RXN_Seum
   CDP + Reduced thioredoxin -> DCDP + Oxidized thioredoxin + H2O  (cytosol)
   Genes: G-12120 or G-12124 or G-12125 or HS10398 or HS09541 or AT3G23580 or AT2G21790 or YER070W or YGR180C or YJL026W or EG10661 or EG10660

823. _1848_RXN_Seum
   3'-Phosphoadenylyl sulfate + Reduced thioredoxin <-> Adenosine 3',5'-bisphosphate + Oxidized thioredoxin + 2 PROTON cy + Sulfite  (cytosol)
   Genes: YPR167C or EG10189

824. _325_BISPHOSPHATE_NUCLEOTIDASE_RXN_Seum
   Adenosine 3',5'-bisphosphate + H2O -> Phosphate + AMP  (cytosol)
   Genes: EG10043

825. _THIOREDOXIN_REDUCT_NADPH_RXN_Seum
   Oxidized thioredoxin + NADPH + PROTON cy -> Reduced thioredoxin + NADP+  (cytosol)
   Genes: G-195 or G-11627 or EG11032

826. _UDPREDUCT_RXN_Seum
   UDP + Reduced thioredoxin -> DUDP + Oxidized thioredoxin + H2O  (cytosol)
   Genes: HS10398 or HS09541 or AT3G23580 or AT2G21790 or YER070W or YGR180C or YJL026W or EG10661 or EG10660

827. _ADPREDUCT_RXN_Seum
   ADP + Reduced thioredoxin -> DADP + Oxidized thioredoxin + H2O  (cytosol)
   Genes: HS10398 or HS09541 or AT3G23580 or AT2G21790 or YER070W or YGR180C or YJL026W or EG10661 or EG10660

828. _RXN0_747_Seum
   ADP + Reduced-NrdH-Proteins <-> DADP + Oxidized-NrdH-Proteins + H2O  (cytosol)
   Genes: G-10550 or G-10551 or EG12381 or EG20257

829. _RXN0_748_Seum
   GDP + Reduced-NrdH-Proteins <-> DGDP + Oxidized-NrdH-Proteins + H2O  (cytosol)
   Genes: G-10550 or G-10551 or EG12381 or EG20257

830. _GDPREDUCT_RXN_Seum
   GDP + Reduced thioredoxin -> DGDP + Oxidized thioredoxin + H2O  (cytosol)
   Genes: HS10398 or HS09541 or AT3G23580 or AT2G21790 or YER070W or YGR180C or YJL026W or EG10661 or EG10660

831. _GLUTAMATESYN_RXN_Seum
   2-Oxoglutarate + L-Glutamine + NADPH + PROTON cy -> 2 L-Glutamate + NADP+  (cytosol)
   Genes: EG10403 or EG10404 or G-9964 or G-9965 or G-9961 or G-9960 or G-9959

832. _RXN_8954_Seum
   GDP-4-dehydro-6-deoxy-D-mannose + L-Glutamate -> 2-GDP-(2S,3S,6R)-3-hydroxy-5-amino-6-methyl-3,6-dihydro-2H-pyran + 2-Oxoglutarate + H2O + PROTON cy  (cytosol)
   Genes: G-10352

833. _GLUTAMATE_DEHYDROGENASE_NADP__RXN_Seum
   NADH + 2-Oxoglutarate + Ammonia + PROTON cy -> NAD+ + H2O + L-Glutamate  (cytosol)
   Genes: G-205 or HS07548 or HS00018 or G-11934

834. _ORNITHINE_GLU_AMINOTRANSFERASE_RXN_Seum
   Ornithine + 2-Oxoglutarate <-> L-Glutamate + L-Glutamate 5-semialdehyde  (cytosol)
   Genes: G-277 or G-5882 or HS00832 or YLR438W or G-8985 or G-14643 or AT5G46180

835. _ALANINE_AMINOTRANSFERASE_RXN_Seum
   L-Glutamate + Pyruvate <-> 2-Oxoglutarate + L-Alanine  (cytosol)
   Genes: G-9184 or AT1G70580 or AT1G23310 or G-15380 or HS09332 or HS09610 or G7242 or G7184 or G0-9281

836. _ALANINE__TRNA_LIGASE_RXN_Seum
   TRNA(Ala) + L-Alanine + ATP <-> L-Alanyl-tRNA(Ala) + Diphosphate + AMP  (cytosol)
   Genes: EG10034

837. _RXN_11103_Seum
   ATP + L-Glutamate + 5,6,7,8-tetrahydromethanopterin -> PROTON cy + Tetrahydrosarcinapterin + ADP + Phosphate  (cytosol)
   Genes: G-11705

838. _RXN_10623_Seum
   PROTON cy + All-trans-Octaprenyl diphosphate + 1,4-dihydroxy-6-naphthoate -> 2-Demethylmenaquinol 8 + Diphosphate + CO2  (cytosol)

839. _URIDINEKIN_RXN_Seum
   Uridine + ATP <-> PROTON cy + UMP + ADP  (cytosol)
   Genes: AT5G40870 or HS05429 or HS07003 or YNR012W or EG11701

840. _CYTIDEAM2_RXN_Seum
   PROTON cy + H2O + Cytidine -> Uridine + Ammonia  (cytosol)
   Genes: AT2G19570 or HS08334 or YLR245C or BSU25300 or EG10137

841. _URIDINE_NUCLEOSIDASE_RXN_Seum
   Uridine + H2O -> D-Ribose + Uracil  (cytosol)
   Genes: AT2G36310 or YDR400W or EG11082 or EG12030 or G6358

842. _RIBOKIN_RXN_Seum
   ATP + D-Ribose <-> D-Ribose 5-phosphate + ADP + PROTON cy  (cytosol)
   Genes: AT1G17160 or EG10818

843. _PHOSPHORIBOKINASE_RXN_Seum
   D-Ribose 5-phosphate + ATP <-> ADP + 1,5-di-O-phosphonato-alpha-D-ribofuranose + PROTON cy  (cytosol)

844. _RXN_15217_Seum
   PROTON cy + 2-GDP-(2S,3S,6R)-3-hydroxy-5-amino-6-methyl-3,6-dihydro-2H-pyran <-> 2-GDP-(2S,3S,6R)-3-hydroxy-5-imino-6-methyloxane  (cytosol)

845. _RXN_15218_Seum
   2-GDP-(2S,3S,6R)-3-hydroxy-5-imino-6-methyloxane + H2O <-> ACAXSHCRYZSKNE-FFJBUIDMSA-L + Ammonia  (cytosol)

846. _RXN_8955_Seum
   ACAXSHCRYZSKNE-FFJBUIDMSA-L + NADH + PROTON cy <-> GDP-beta-L-colitose + NAD+  (cytosol)
   Genes: G-10353

847. _FCLREDUCT_RXN_Seum
   GDP-4-dehydro-beta-L-fucose + NADPH + PROTON cy <-> GDP-beta-L-fucose + NADP+  (cytosol)
   Genes: AT1G73250 or EG11788

848. _ADDALT_RXN_Seum
   PROTON cy + H2O + Deoxyadenosine -> Ammonia + Deoxyinosine  (cytosol)
   Genes: HS02191 or EG10030

849. _GLUC1PURIDYLTRANS_RXN_Seum
   1-O-phosphono-alpha-D-glucopyranose + UTP + PROTON cy <-> UDPglucose + Diphosphate  (cytosol)
   Genes: G-146 or AT3G03250 or BSU35670 or G-8664 or HS10006 or MGI:2183447 or AT5G52560 or YKL035W or G-12068 or AT2G35020 or G-43855 or G-44003 or G-44701 or EG11319

850. _UDPGLUCEPIM_RXN_Seum
   HSCJRCZFDFQWRP-ABVWGUQPSA-L <-> UDPglucose  (cytosol)
   Genes: G-4662 or AT1G12780 or BSU38860 or HS04117 or G-43852 or G-43853 or G185E-7913 or EG10362

851. _GALACTURIDYLYLTRANS_RXN_Seum
   UDPglucose + Alpha-D-Galactose 1-phosphate <-> HSCJRCZFDFQWRP-ABVWGUQPSA-L + 1-O-phosphono-alpha-D-glucopyranose  (cytosol)
   Genes: G-12067 or HS06274 or EG10366

852. _GLUCOSE_1_PHOSPHAT_RXN_Seum
   H2O + 1-O-phosphono-alpha-D-glucopyranose -> Phosphate + D-Glucose  (cytosol)
   Genes: EG10033 or EG11850

853. _GLUCOKIN_RXN_Seum
   D-Glucose + ATP -> D-Glucose 6-phosphate + ADP + PROTON cy  (cytosol)
   Genes: G-4481 or G-4581 or HS02935 or YCL040W or G-14845 or G-4621 or HS08136 or HS08399 or HS08548 or G-9868 or AT2G19860 or AT4G29130 or EG12957

854. _GLU6PDEHYDROG_RXN_Seum
   D-Glucose 6-phosphate + NADP+ -> 6-phospho-D-glucono-1,5-lactone + NADPH + PROTON cy  (cytosol)
   Genes: G-9944 or YNL241C or HS08467 or G-3206 or EG11221

855. _6PGLUCONOLACT_RXN_Seum
   6-phospho-D-glucono-1,5-lactone + H2O -> PROTON cy + 6-Phospho-D-gluconate  (cytosol)
   Genes: AT5G24400 or HS05370 or HS00614 or G6397

856. _PGLUCONDEHYDRAT_RXN_Seum
   6-Phospho-D-gluconate -> 2-Dehydro-3-deoxy-D-gluconate 6-phosphate + H2O  (cytosol)
   Genes: EG10257

857. _RXN_9952_Seum
   6-Phospho-D-gluconate + NADP+ -> D-Ribulose 5-phosphate + CO2 + NADPH  (cytosol)
   Genes: G-5301 or HS06949 or EG10411

858. _DIOHBUTANONEPSYN_RXN_Seum
   D-Ribulose 5-phosphate -> PROTON cy + Formate + 3,4-dihydroxy-2-butanone 4-phosphate  (cytosol)
   Genes: G-11172 or G-11178 or AT5G64300 or EG10465

859. _LYSDECARBOX_RXN_Seum
   L-Lysine + PROTON cy -> 1,5-Diaminopentane + CO2  (cytosol)
   Genes: G-9554 or SCO2782 or G-11637 or G-11647 or G6094 or EG10131

860. _ADENYLYLSULFKIN_RXN_Seum
   Adenosine 5'-phosphosulfate + ATP <-> PROTON cy + 3'-Phosphoadenylyl sulfate + ADP  (cytosol)
   Genes: YKL001C or AT2G14750 or AT4G39940 or HS07544 or HS06566 or EG10185

861. _SULFATE_ADENYLYLTRANS_RXN_Seum
   PROTON cy + Sulfate + ATP -> Adenosine 5'-phosphosulfate + Diphosphate  (cytosol)
   Genes: YJR010W or AT3G22890 or AT4G14680 or AT5G43780 or AT1G19920 or G-9568 or G-9596 or G-12367 or G-12420 or G-12421 or HS07544 or HS06566 or G-18001 or G-18002 or EG10194 or EG10186

862. _PYRROLINECARBREDUCT_RXN_Seum
   (2S)-3,4-dihydro-2H-pyrrole-2-carboxylate + NADH + 2 PROTON cy -> L-Proline + NAD+  (cytosol)
   Genes: G-319 or G-80522 or HS06848 or YER023W or EG10769

863. _PROLINE__TRNA_LIGASE_RXN_Seum
   TRNA(Pro) + L-Proline + ATP <-> L-Prolyl-tRNA(Pro) + Diphosphate + AMP  (cytosol)
   Genes: EG10770

864. _PROLINE_RACEMASE_RXN_Seum
   L-Proline -> (2R)-pyrrolidine-2-carboxylic acid  (cytosol)
   Genes: G-9587

865. _12141_RXN_Seum
   (2R)-pyrrolidine-2-carboxylic acid + a PrdC protein with thiol/selenol residues <-> 5-Aminopentanoate + a PrdC protein with a selenide-sulfide bridge  (cytosol)
   Genes: G-88 or G-320

866. _SPONTPRO_RXN_Seum
   L-Glutamate 5-semialdehyde <-> PROTON cy + H2O + (2S)-3,4-dihydro-2H-pyrrole-2-carboxylate  (cytosol)

867. _24_DIAMINOPENTANOATE_DEHYDROGENASE_RXN_Seum
   (2R,4S)-2,4-diaminopentanoate + H2O + NAD+ <-> (2R)-2-amino-4-oxopentanoate + Ammonia + NADH + PROTON cy  (cytosol)
   Genes: G-11571

868. _AKPTHIOL_RXN_Seum
   CoA + (2R)-2-amino-4-oxopentanoate -> Acetyl-CoA + D-Alanine  (cytosol)
   Genes: G-11572 or G-11573

869. _RXN0_6512_Seum
   3-oxo-5,6-dehydrosuberyl-CoA + CoA <-> (E)-3,4-dehydroadipoyl-CoA + Acetyl-CoA  (cytosol)
   Genes: G-12263 or HS00752 or YIL160C or G6718

870. _RXN0_5055_Seum
   Acetyl-CoA + a [carboxyl-carrier protein dimer]-N6-carboxybiotinyl-L-lysine <-> Malonyl-CoA + a [biotin carboxyl-carrier-protein dimer]-N6-biotinyl-L-lysine  (cytosol)
   Genes: HS05598 or HS01211 or G185E-7559 or G185E-6463 or G-10369 or G-10368 or G-10367 or G-15073 or G-15074 or G-10474 or G-10475 or G-10476 or AT2G38040 or ATCG00500 or EG10217 or EG11647

871. _BIOTIN_CARBOXYL_RXN_Seum
   a [biotin carboxyl-carrier-protein dimer]-N6-biotinyl-L-lysine + Bicarbonate + ATP -> Phosphate + a [carboxyl-carrier protein dimer]-N6-carboxybiotinyl-L-lysine + ADP + PROTON cy  (cytosol)
   Genes: HS05598 or HS01211 or G-10369 or G-10368 or G-10367 or G-15076 or G-10474 or G-10475 or G-10476 or AT5G35360 or EG10276

872. _ASNSYNA_RXN_Seum
   ATP + 1-deoxy-1-(N6-lysino)-D-fructose + Ammonia <-> Diphosphate + AMP + L-Asparagine + PROTON cy  (cytosol)
   Genes: EG10092 or EG10091

873. _ASPARAGINE__TRNA_LIGASE_RXN_Seum
   TRNA(Asn) + L-Asparagine + ATP <-> L-Asparaginyl-tRNA(Asn) + Diphosphate + AMP  (cytosol)
   Genes: G-10743 or EG10094

874. _UGD_RXN_Seum
   UDPglucose + 2 NAD+ + H2O <-> 2 NADH + 3 PROTON cy + UDP-D-glucuronate  (cytosol)
   Genes: G-8608 or MGI:1306785 or G-17652 or G-44002 or BSU35580 or G7091

875. _PYRAMKIN_RXN_Seum
   ATP + Pyridoxamine <-> PROTON cy + ADP + Pyridoxamine 5'-phosphate  (cytosol)
   Genes: G3O-10 or HS08466 or G7259

876. _PHOSPHASERDECARB_RXN_Seum
   Phosphatidylserine + PROTON cy <-> L-1-PHOSPHATIDYL-ETHANOLAMINE + CO2  (cytosol)
   Genes: HS01985 or AT5G57190 or AT4G25970 or AT4G16700 or EG10775

877. _PHOSPHASERSYN_RXN_Seum
   CDP-diacylglycerol(2-) + L-Serine <-> CMP + Phosphatidylserine + PROTON cy  (cytosol)
   Genes: G-9858 or G-11081 or EG10781

878. _41181_RXN_Seum
   L-Threonine O-3-phosphate + PROTON cy -> D-1-Aminopropan-2-ol O-phosphate + CO2  (cytosol)
   Genes: G-9854 or G-500 or G-80556

879. _RXN_8626_Seum
   L-Threonine + ATP <-> L-Threonine O-3-phosphate + ADP + PROTON cy  (cytosol)
   Genes: G-80557 or G-80556 or G-10070

880. _SULFITE_REDUCT_RXN_Seum
   3 NADPH + 5 PROTON cy + Sulfite <-> Hydrogen sulfide + 3 NADP+ + 3 H2O  (cytosol)
   Genes: YJR137C or YFR030W or EG10190 or EG10191

881. _ACSERLY_RXN_Seum
   O-Acetyl-L-serine + Hydrogen sulfide -> L-Cysteine + Acetate + PROTON cy  (cytosol)
   Genes: AT4G14880 or AT2G43750 or AT3G59760 or G-16008 or G-58359 or EG10193 or EG10192

882. _CYSTEINE__TRNA_LIGASE_RXN_Seum
   TRNA(Cys) + L-Cysteine + ATP <-> L-Cysteinyl-tRNA(Cys) + Diphosphate + AMP  (cytosol)
   Genes: EG10196

883. _RXN_12588_Seum
   Unsulfurated-Sulfur-Acceptors + L-Cysteine -> L-Alanine + S-sulfanyl-[sulfur acceptor]  (cytosol)
   Genes: G6906 or G3O-29283 or BSU29590 or HS01304 or G7325

884. _NAD_KIN_RXN_Seum
   NAD+ + ATP <-> PROTON cy + NADP+ + ADP  (cytosol)
   Genes: AT3G21070 or AT1G21640 or G3O-31684 or G3O-30162 or G3O-34081 or HS00233 or EG12192

885. _2771_RXN_Seum
   PROTON cy + NMN + ATP <-> NAD+ + Diphosphate  (cytosol)
   Genes: G-6301 or G-6302 or G-9458 or YLR328W or YGR010W or HS10701 or HS08173 or HS08953 or EG11335

886. _SORBDEG_PWY_Seum
   D-Sorbitol 6-phosphate + NAD+ <-> Beta-D-Fructose 6-phosphate + NADH + PROTON cy  (cytosol)
   Genes: G-134 or G-9972 or EG10971

887. _GLUCOSAMINE_6_P_DEAMIN_RXN_Seum
   2-amino-2-deoxy-6-O-phosphono-alpha-D-glucopyranose + H2O <-> Beta-D-Fructose 6-phosphate + Ammonia  (cytosol)
   Genes: G-9983 or G-10030 or G-14623 or EG10633

888. _RXN_8506_Seum
   NAD+ + FADH2 <-> FAD + NADH + 2 PROTON cy  (cytosol)
   Genes: G-11234 or G-11526 or G-80420 or G-80421 or G-80422 or EG10334

889. _RXN0_5224_Seum
   Bicarbonate + PROTON cy <-> CO2 + H2O  (cytosol)
   Genes: G-11111 or AT3G01500 or G-43870 or G-43871 or HS05785 or TX72_RS11470 or TX72_RS09430 or TX72_RS01030 or TX72_RS11455 or TX72_RS11460 or TX72_RS11590 or TX72_RS11465 or TX72_RS01040 or TX72_RS01035 or TX72_RS07640 or TX72_RS11390 or TX72_RS10380 or TX72_RS11185 or TX72_RS08620 or TX72_RS08625 or TX72_RS08615 or EG10176 or EG12319

890. _UREIDOGLYCOLATE_HYDROLASE_RXN_Seum
   2 PROTON cy + H2O + (-)-Ureidoglycolate -> 2 Ammonia + CO2 + Glyoxylate  (cytosol)
   Genes: AT5G43600

891. _RXN_9660_Seum
   Trans-Dec-2-enoyl-[acyl-carrier protein] + NADH + PROTON cy <-> Decanoyl-ACP (n-C10:0ACP) + NAD+  (cytosol)
   Genes: G-10792 or G185E-6762 or EG11528

892. _PMPOXI_RXN_Seum
   O2 + H2O + Pyridoxamine 5'-phosphate -> Ammonia + Hydrogen peroxide + Pyridoxal 5'-phosphate  (cytosol)
   Genes: G-15540 or YBR035C or HS03105 or EG11487

893. _UDP_GLUCURONATE_4_EPIMERASE_RXN_Seum
   UDP-D-glucuronate <-> UDPgalacturonate  (cytosol)
   Genes: AT2G45310 or G-17651

894. _SERINE_O_ACETTRAN_RXN_Seum
   L-Serine + Acetyl-CoA <-> O-Acetyl-L-serine + CoA  (cytosol)
   Genes: AT3G13110 or AT1G55920 or AT5G56760 or G-16007 or EG10187

895. _RXN_2425_Seum
   (E)-3,4-dehydroadipoyl-CoA + H2O <-> (3S)-3-Hydroxyadipyl-CoA  (cytosol)
   Genes: G-12264

896. _RXN0_5227_Seum
   CPD0-1082 + H2O <-> (2S,6R)-2-azaniumyl-6-{[(4R)-4-{[(2S)-2-azaniumylpropanoyl]amino}-4-carboxylatobutanoyl]amino}heptanedioate + D-Alanine  (cytosol)
   Genes: G-55110 or G7147 or G6621